Nucleotide Salvage Pathway in an organism or community that the file does not name
Subsystem of SRR9219910.asm1 (Gibbons-Lab/2021_microbiome_course_data), a genome-scale metabolic model of an organism or community that the file does not name. It holds 150 reactions and 125 genes.
The model file names no subsystems; reactions are grouped by the subsystem or pathway that their identifiers have in BiGG, VMH, KEGG or MetaCyc, so a group may be only a fragment of its pathway.

reaction | equation | compartment | EC | gene rule | PMID
23PDE2pp: 2',3'-cyclic-nucleotide phosphodiesterase (UMP) (periplasm) | 2',3'-Cyclic UMP + H2O -> 3 UMP + H+ | periplasm | 3.1.4.16 | k141_209_85 | -
3NTD2pp: 3'-nucleotidase (UMP) (periplasm) | 3 UMP + H2O -> Phosphate + Uridine | periplasm | 3.1.3.6 | k141_209_85 or k141_41_11 | -
23PDE4pp: 2',3'-cyclic-nucleotide phosphodiesterase (CMP) (periplasm) | 2',3'-Cyclic CMP + H2O -> 3 CMP + H+ | periplasm | 3.1.4.16 | k141_209_85 | -
3NTD4pp: 3'-nucleotidase (CMP) (periplasm) | 3 CMP + H2O -> Cytidine + Phosphate | periplasm | 3.1.3.6 | k141_209_85 or k141_39_111 or k141_41_11 | -
23PDE7pp: 2',3'-cyclic-nucleotide phosphodiesterase (AMP) (periplasm) | 2',3'-Cyclic AMP + H2O -> 3 AMP + H+ | periplasm | 3.1.4.16 | k141_209_85 | -
3NTD7pp: 3'-nucleotidase (AMP) (periplasm) | 3 AMP + H2O -> Adenosine + Phosphate | periplasm | 3.1.3.6 | k141_209_85 or k141_39_111 or k141_41_11 | -
23PDE9pp: 2',3'-cyclic-nucleotide phosphodiesterase (GMP) (periplasm) | 2',3'-Cyclic GMP + H2O -> Guanosine 3 phosphate + H+ | periplasm | 3.1.4.16 | k141_209_85 | -
3NTD9pp: 3'-nucleotidase (GMP) (periplasm) | Guanosine 3 phosphate + H2O -> Guanosine + Phosphate | periplasm | 3.1.3.6 | k141_209_85 or k141_41_11 | -
ADK1: Adenylate kinase | AMP + ATP <-> 2 ADP | cytosol | 2.7.4.3 | k141_41_99 | -
ADK3: Adentylate kinase (GTP) | AMP + GTP <-> ADP + GDP | cytosol | 2.7.4.10, 2.7.4.4 | k141_41_99 | -
ADNCYC: Adenylate cyclase | ATP -> CAMP + Diphosphate | cytosol | 4.6.1.1 | k141_161_38 or k141_218_75 | -
PDE1: 3',5'-cyclic-nucleotide phosphodiesterase | CAMP + H2O -> AMP + H+ | cytosol | 3.1.4.17, 3.1.4.53 | k141_102_5 or k141_181_34 | -
AMPN: AMP nucleosidase | AMP + H2O -> Adenine + Alpha-D-Ribose 5-phosphate | cytosol | 3.2.2.4 | k141_17_14 | -
ADD: Adenine deaminase | Adenine + H2O + H+ -> Hypoxanthine + Ammonium | cytosol | 3.5.4.2 | k141_218_71 | -
HXAND: Hypoxanthine dehydrogenase | H2O + Hypoxanthine + Nicotinamide adenine dinucleotide -> H+ + Nicotinamide adenine dinucleotide - reduced + Xanthine | cytosol | 1.17.1.4 | k141_148_12 or k141_148_18 or k141_148_3 or k141_148_5 or (k141_134_23 and k141_148_4) or (k141_148_17 and k141_148_5) or (k141_148_3 and k141_148_4) or (k141_148_3 and k141_148_5) or (k141_148_3 and k141_148_4 and k141_148_5) | -
PUNP7: Purine-nucleoside phosphorylase (Xanthosine) | Phosphate + Xanthosine <-> Alpha-D-Ribose 1-phosphate + Xanthine | cytosol | 2.4.2.-, 2.4.2.1 | k141_212_41 or k141_44_12 | -
PUNP1: Purine-nucleoside phosphorylase (Adenosine) | Adenosine + Phosphate <-> Adenine + Alpha-D-Ribose 1-phosphate | cytosol | 2.4.2.1 | k141_212_41 or k141_44_12 | -
ADPT: Adenine phosphoribosyltransferase | Adenine + 5-Phospho-alpha-D-ribose 1-diphosphate -> AMP + Diphosphate | cytosol | 2.4.2.7, 2.4.2.8 | k141_32_15 or k141_41_94 | -
PUNP2: Purine-nucleoside phosphorylase (Deoxyadenosine) | Deoxyadenosine + Phosphate <-> 2-Deoxy-D-ribose 1-phosphate + Adenine | cytosol | 2.4.2.1 | k141_212_41 or k141_44_12 | -
DURIPP: Deoxyuridine phosphorylase | Deoxyuridine + Phosphate <-> 2-Deoxy-D-ribose 1-phosphate + Uracil | cytosol | 2.4.2.1, 2.4.2.2, 2.4.2.3, 2.4.2.4 | k141_147_17 or k141_212_39 or k141_212_41 or k141_44_12 | -
PUNP4: Purine-nucleoside phosphorylase (Deoxyguanosine) | Deoxyguanosine + Phosphate <-> 2-Deoxy-D-ribose 1-phosphate + Guanine | cytosol | 2.4.2.1, 2.4.2.4 | k141_212_41 or k141_44_12 | -
PUNP6: Purine-nucleoside phosphorylase (Deoxyinosine) | Deoxyinosine + Phosphate <-> 2-Deoxy-D-ribose 1-phosphate + Hypoxanthine | cytosol | 2.4.2.1, 2.4.2.4 | k141_212_41 or k141_44_12 | -
TMDPP: Thymidine phosphorylase | Phosphate + Thymidine <-> 2-Deoxy-D-ribose 1-phosphate + Thymine | cytosol | 2.4.2.2, 2.4.2.4 | k141_212_39 or k141_44_12 | -
HXPRT: Hypoxanthine phosphoribosyltransferase (Hypoxanthine) | Hypoxanthine + 5-Phospho-alpha-D-ribose 1-diphosphate -> IMP + Diphosphate | cytosol | 2.4.2.8 | k141_134_44 or k141_32_15 | -
NTD11: 5'-nucleotidase (IMP) | H2O + IMP -> Inosine + Phosphate | cytosol | 3.1.3.5, 3.1.3.99 | k141_36_61 or k141_39_111 or k141_41_105 | -
INSH: Inosine hydrolase | H2O + Inosine -> Hypoxanthine + D-Ribose | cytosol | 3.2.2.1, 3.2.2.2, 3.2.2.8 | k141_110_112 or k141_160_71 or k141_32_107 | -
PUNP5: Purine-nucleoside phosphorylase (Inosine) | Inosine + Phosphate <-> Hypoxanthine + Alpha-D-Ribose 1-phosphate | cytosol | 2.4.2.1, 2.4.2.15 | k141_212_41 or k141_44_12 | -
PUNP3: Purine-nucleoside phosphorylase (Guanosine) | Guanosine + Phosphate <-> Guanine + Alpha-D-Ribose 1-phosphate | cytosol | 2.4.2.1, 2.4.2.15 | k141_212_41 or k141_44_12 | -
GUAD: Guanine deaminase | Guanine + H2O + H+ -> Ammonium + Xanthine | cytosol | 3.5.4.3 | k141_101_80 or k141_148_20 | -
XAND: Xanthine dehydrogenase | H2O + Nicotinamide adenine dinucleotide + Xanthine -> H+ + Nicotinamide adenine dinucleotide - reduced + Urate | cytosol | 1.17.1.4 | k141_134_21 or k141_148_12 or k141_148_18 or k141_148_5 or (k141_134_23 and k141_148_4) or (k141_148_17 and k141_148_5) or (k141_148_3 and k141_148_4) or (k141_148_3 and k141_148_5) or (k141_148_3 and k141_148_4 and k141_148_5) | -
XPPT: Xanthine phosphoribosyltransferase | 5-Phospho-alpha-D-ribose 1-diphosphate + Xanthine -> Diphosphate + Xanthosine 5'-phosphate | cytosol | 2.4.2.22, 2.4.2.8 | k141_134_44 or k141_32_15 | -
NTD10: 5'-nucleotidase (XMP) | H2O + Xanthosine 5'-phosphate -> Phosphate + Xanthosine | cytosol | 3.1.3.5 | k141_209_85 or k141_39_111 or k141_41_105 | -
XTSNH: Xanthosine hydrolase | H2O + Xanthosine -> D-Ribose + Xanthine | cytosol | 3.2.2.1 | k141_110_112 or k141_160_71 or k141_32_107 | -
GUAPRT: Guanine phosphoribosyltransferase | Guanine + 5-Phospho-alpha-D-ribose 1-diphosphate -> GMP + Diphosphate | cytosol | 2.4.2.22, 2.4.2.7, 2.4.2.8 | k141_134_44 or k141_32_15 or k141_41_94 | -
GK1: Guanylate kinase (GMP:ATP) | ATP + GMP <-> ADP + GDP | cytosol | 2.7.4.8 | k141_218_54 | -
NTD9: 5'-nucleotidase (GMP) | GMP + H2O -> Guanosine + Phosphate | cytosol | 3.1.3.5 | k141_110_158 or k141_160_84 or k141_209_85 or k141_36_61 or k141_39_111 or k141_41_105 | -
GSNK: Guanosine kinase | ATP + Guanosine -> ADP + GMP + H+ | cytosol | 2.7.1.73 | k141_41_102 | -
PYNP2r: Pyrimidine-nucleoside phosphorylase (uracil) | Phosphate + Uridine <-> Alpha-D-Ribose 1-phosphate + Uracil | cytosol | 2.4.2.2, 2.4.2.3 | k141_147_17 or k141_212_39 | -
DURADx: Dihydrouracil dehydrogenase (NAD) | 5,6-dihydrouracil + Nicotinamide adenine dinucleotide <-> H+ + Nicotinamide adenine dinucleotide - reduced + Uracil | cytosol | 1.3.1.1 | k141_110_127 or k141_110_128 or (k141_110_127 and k141_110_128) | -
PYROX: Pyrimidine oxygenase | H+ + Nicotinamide adenine dinucleotide - reduced + O2 + Uracil -> Nicotinamide adenine dinucleotide + Ureidoacrylate peracid | cytosol | - | k141_70_72 or (k141_70_72 and k141_70_77) | -
URACPAH: Peroxyureidoacrylate hydrolase | H2O + Ureidoacrylate peracid -> Carbamate + H+ + Peroxyaminoacrylate | cytosol | 3.5.1.110 | k141_70_76 | -
CBMD: Carbamate deaminase | Carbamate + 2 H+ -> CO2 + Ammonium | cytosol | 3.5.1.110, 4.2.1.104 | none (spontaneous) | -
POAACR: Peroxyaminoacrylate reductase | Nicotinamide adenine dinucleotide - reduced + Peroxyaminoacrylate -> 3-Aminoacrylate + H2O + Nicotinamide adenine dinucleotide | cytosol | - | k141_70_75 | -
3AMACHYD: 3-aminoacrylate hydrolase | 3-Aminoacrylate + H2O + H+ -> Malonate semialdehyde + Ammonium | cytosol | 3.5.1.- | k141_70_74 | -
UPPRT: Uracil phosphoribosyltransferase | 5-Phospho-alpha-D-ribose 1-diphosphate + Uracil -> Diphosphate + UMP | cytosol | 2.4.2.9 | k141_101_17 | -
NTD2: 5'-nucleotidase (UMP) | H2O + UMP -> Phosphate + Uridine | cytosol | 3.1.3.5 | k141_160_84 or k141_209_85 or k141_212_30 or k141_39_111 or k141_41_105 | -
URIK1: Uridine kinase  ATPUridine | ATP + Uridine -> ADP + H+ + UMP | cytosol | 2.7.1.213, 2.7.1.48 | k141_221_58 | -
UMPK: UMP kinase | ATP + UMP <-> ADP + UDP | cytosol | 2.7.4.14, 2.7.4.22, 2.7.4.4 | k141_193_32 or k141_24_2 or k141_32_7 or (k141_193_32 and k141_24_2) | -
URIK2: Uridine kinase (GTP:Uridine) | GTP + Uridine -> GDP + H+ + UMP | cytosol | 2.7.1.48 | k141_221_58 | -
INSK: Insosine kinase | ATP + Inosine -> ADP + H+ + IMP | cytosol | 2.7.1.73 | k141_41_102 | -
AP4AS: Ap4A synthetase | 2 ATP + H+ -> P1,P4-Bis(5'-adenosyl) tetraphosphate + Diphosphate | cytosol | 2.7.7 | k141_148_27 or k141_190_2 or k141_195_126 | -
AP4AH: Ap4A hydrolase | P1,P4-Bis(5'-adenosyl) tetraphosphate + H2O -> 2 ADP + 2 H+ | cytosol | 3.6.1.41 | k141_32_87 | -
ATPHs: ATP amine hydrolysis (spontaneous) | ATP + H2O + H+ -> ITP + Ammonium | cytosol | 3.5.4.17, 3.5.4.18 | none (spontaneous) | -
ADK4: Adentylate kinase (ITP) | AMP + ITP <-> ADP + IDP | cytosol | - | k141_41_99 | -
NTP10: Nucleoside-triphosphatase (ITP) | H2O + ITP -> H+ + IDP + Phosphate | cytosol | 3.6.1.5 | k141_209_29 or k141_212_51 | -
NTPP9: Nucleoside triphosphate pyrophosphorylase (itp) | H2O + ITP -> H+ + IMP + Diphosphate | cytosol | 3.6.1.-, 3.6.1.8, 3.6.1.9 | k141_148_103 or k141_229_3 | -
CSND: Cytosine deaminase | Cytosine + H2O + H+ -> Ammonium + Uracil | cytosol | 3.5.4.1 | k141_101_80 | -
CYTK1: Cytidylate kinase (CMP) | ATP + CMP <-> ADP + CDP | cytosol | 2.7.4.14, 2.7.4.25 | k141_24_2 or k141_32_7 | -
CDPPH: CDP phosphohydrolase | CDP + H2O -> CMP + H+ + Phosphate | cytosol | 3.6.1.5, 3.6.1.6 | k141_218_21 | -
NDPK3: Nucleoside-diphosphate kinase (ATP:CDP) | ATP + CDP <-> ADP + CTP | cytosol | 2.7.4.6 | k141_101_38 or k141_107_5 or k141_41_99 | -
NTP5: Nucleoside-triphosphatase (CTP) | CTP + H2O -> CDP + H+ + Phosphate | cytosol | 3.6.1.15, 3.6.1.5 | k141_209_29 or k141_218_49 | -
PYK4: Pyruvate kinase(4) | CDP + H+ + Phosphoenolpyruvate -> CTP + Pyruvate | cytosol | 2.7.1.40 | k141_107_5 or k141_97_107 | -
NTPP4: Nucleoside triphosphate pyrophosphorylase (ctp) | CTP + H2O -> CMP + H+ + Diphosphate | cytosol | 3.6.1.65, 3.6.1.8, 3.6.1.9 | k141_107_88 or k141_229_3 | -
RNTR3: Ribonucleoside triphosphate reductase  CTP | CTP + Reduced thioredoxin -> DCTP + H2O + Oxidized thioredoxin | cytosol | 1.17.4.2 | k141_161_16 or k141_209_105 | -
DCTPD: DCTP deaminase | DCTP + H2O + H+ -> DUTP + Ammonium | cytosol | 3.5.4.13 | k141_221_59 | -
DUTPDP: DUTP diphosphatase | DUTP + H2O -> DUMP + H+ + Diphosphate | cytosol | 3.6.1.-, 3.6.1.23, 3.6.1.9 | k141_110_22 or k141_218_46 or k141_229_3 | -
NTD1: 5'-nucleotidase (dUMP) | DUMP + H2O -> Deoxyuridine + Phosphate | cytosol | 3.1.3.5, 3.1.3.89 | k141_110_158 or k141_209_85 or k141_212_30 or k141_39_111 or k141_42_22 | -
DURIK1: Deoxyuridine kinase (ATP:Deoxyuridine) | ATP + Deoxyuridine -> ADP + DUMP + H+ | cytosol | 2.7.1.145, 2.7.1.21 | k141_13_24 | -
TMDS: Thymidylate synthase | DUMP + 5,10-Methylenetetrahydrofolate -> 7,8-Dihydrofolate + DTMP | cytosol | 2.1.1.45 | k141_229_47 | -
DTMPK: DTMP kinase | ATP + DTMP <-> ADP + DTDP | cytosol | 2.7.4.12, 2.7.4.13, 2.7.4.9 | k141_188_111 | -
NDPK4: Nucleoside-diphosphate kinase (ATP:dTDP) | ATP + DTDP <-> ADP + DTTP | cytosol | 2.7.4.6 | k141_101_38 or k141_41_99 | -
NTPP7: Nucleoside triphosphate pyrophosphorylase (dttp) | DTTP + H2O -> DTMP + H+ + Diphosphate | cytosol | 3.6.1.19, 3.6.1.9 | k141_110_22 or k141_229_3 or k141_72_18 | -
NTD5: 5'-nucleotidase (dTMP) | DTMP + H2O -> Phosphate + Thymidine | cytosol | 3.1.3.35, 3.1.3.5, 3.1.3.89 | k141_110_158 or k141_209_85 or k141_212_30 or k141_39_111 or k141_42_22 | -
TMDK1: Thymidine kinase (ATP:thymidine) | ATP + Thymidine -> ADP + DTMP + H+ | cytosol | 2.7.1.145, 2.7.1.21 | k141_13_24 | -
PYK6: RE2954 | DTDP + H+ + Phosphoenolpyruvate -> DTTP + Pyruvate | cytosol | - | k141_97_107 | -
URIDK2r: Uridylate kinase (dUMP) | ATP + DUMP <-> ADP + DUDP | cytosol | 2.7.4.13, 2.7.4.4, 2.7.4.9 | k141_188_111 or k141_193_32 or k141_24_2 | -
NDPK6: Nucleoside-diphosphate kinase (ATP:dUDP) | ATP + DUDP <-> ADP + DUTP | cytosol | 2.7.4.6 | k141_101_38 or k141_41_99 | -
NDPK7: Nucleoside-diphosphate kinase (ATP:dCDP) | ATP + DCDP <-> ADP + DCTP | cytosol | 2.7.4.6 | k141_101_38 or k141_41_99 | -
NTPP3: Nucleoside triphosphate pyrophosphorylase (dctp) | DCTP + H2O -> DCMP + H+ + Diphosphate | cytosol | 3.6.1.12, 3.6.1.65, 3.6.1.9 | k141_107_88 or k141_110_22 or k141_229_3 | -
CYTK2: Cytidylate kinase (dCMP) | ATP + DCMP <-> ADP + DCDP | cytosol | 2.7.4.13, 2.7.4.14, 2.7.4.25 | k141_24_2 | -
NTD3: 5'-nucleotidase (dCMP) | DCMP + H2O -> Deoxycytidine + Phosphate | cytosol | 3.1.3.5, 3.1.3.89 | k141_110_158 or k141_209_85 or k141_39_111 or k141_42_22 | -
DCYTD: Deoxycytidine deaminase | Deoxycytidine + H2O + H+ -> Deoxyuridine + Ammonium | cytosol | 3.5.4.5 | k141_110_131 | -
RNTR3c: Ribonucleoside-triphosphate reductase (CTP) (flavodoxin) | CTP + Flavodoxin (reduced) - obsolete -> DCTP + Flavodoxin (oxidized) - obsolete + H2O | cytosol | - | (k141_148_32 and k141_209_105) or (k141_160_94 and k141_209_105) or (k141_148_32 and k141_149_44 and k141_209_104 and k141_209_105) or (k141_149_44 and k141_160_94 and k141_209_104 and k141_209_105) | -
RNDR3: Ribonucleoside-diphosphate reductase (CDP) | CDP + Reduced thioredoxin -> DCDP + H2O + Oxidized thioredoxin | cytosol | 1.17.4.1 | k141_101_104 or k141_161_16 or (k141_101_104 and k141_110_42) or (k141_110_41 and k141_110_42) or (k141_110_42 and k141_161_16) or (k141_110_42 and k141_41_117) or (k141_39_46 and k141_39_47) or (k141_101_104 and k141_110_41 and k141_110_42) or (k141_110_41 and k141_110_42 and k141_161_16) or (k141_39_45 and k141_39_46 and k141_39_47) | -
RNDR3b: Ribonucleoside-diphosphate reductase (CDP) (glutaredoxin) | CDP + Glutaredoxin (reduced) -> DCDP + Glutaredoxin (oxidized) + H2O | cytosol | - | k141_43_13 or (k141_188_146 and k141_39_46 and k141_39_47) or (k141_218_17 and k141_39_46 and k141_39_47) or (k141_39_46 and k141_39_47 and k141_43_13) or (k141_39_46 and k141_39_47 and k141_55_12) | -
DGUNC: Diguanylate cyclase | 2 GTP -> Cyclic diguanosine monophosphate + 2 Diphosphate | cytosol | - | k141_102_4 or k141_107_114 or k141_107_115 or k141_107_122 or k141_198_39 or k141_206_10 or k141_221_57 or k141_35_1 or k141_41_13 or k141_95_13 or k141_95_27 or k141_95_5 or k141_95_6 or k141_97_11 | -
GTPH1: GTP diphosphohydrolase | GTP + 2 H2O -> GMP + 2 H+ + 2 Phosphate | cytosol | 3.6.1.5 | k141_218_56 | -
GTPHs: GTP amine hydrolysis (spontaneous) | GTP + H2O + H+ -> Ammonium + XTP | cytosol | - | none (spontaneous) | -
NTPP11: Nucleoside triphosphate pyrophosphorylase (xtp) | H2O + XTP -> H+ + Diphosphate + Xanthosine 5'-phosphate | cytosol | 3.6.1.-, 3.6.1.66 | k141_148_103 or k141_229_3 | -
GUACYC: Guanylate cyclase | GTP -> 3',5'-Cyclic GMP + Diphosphate | cytosol | 4.6.1.1, 4.6.1.2 | k141_102_4 or k141_198_39 or k141_206_10 or k141_39_7 | -
PDE4: 3',5'-cyclic-nucleotide phosphodiesterase | 3',5'-Cyclic GMP + H2O -> GMP + H+ | cytosol | 3.1.4.17, 3.1.4.35 | k141_102_5 or k141_188_66 or k141_198_39 or k141_221_57 | -
LDGUNPD: Linear diguanylate phosphodiesterase | 5-Phosphoguanylyl(3->5)guanosine + H2O -> 2 GMP + H+ | cytosol | - | k141_198_39 | -
NDP3: Nucleoside diphosphatase  GDP | GDP + H2O -> GMP + H+ + Phosphate | cytosol | 3.6.1.42, 3.6.1.5, 3.6.1.6 | k141_188_75 or k141_218_21 | -
NDP7: Nucleoside diphosphatase  UDP | H2O + UDP -> H+ + Phosphate + UMP | cytosol | 3.1.3.2, 3.6.1.5, 3.6.1.6, 3.6.1.9 | k141_218_21 | -
NDPK1: Nucleoside-diphosphate kinase (ATP:GDP) | ATP + GDP <-> ADP + GTP | cytosol | 2.7.4.6 | k141_101_38 or k141_107_5 or k141_41_99 | -
NDPK2: Nucleoside-diphosphate kinase (ATP:UDP) | ATP + UDP <-> ADP + UTP | cytosol | 2.7.4.6 | k141_101_38 or k141_41_99 | -
NTPP8: Nucleoside triphosphate pyrophosphorylase (utp) | H2O + UTP -> H+ + Diphosphate + UMP | cytosol | 3.6.1.8, 3.6.1.9 | k141_229_3 or k141_72_18 | -
RNTR4: Ribonucleoside triphosphate reductase  UTP | Reduced thioredoxin + UTP -> DUTP + H2O + Oxidized thioredoxin | cytosol | 1.17.4.2 | k141_161_16 or k141_209_105 | -
RNTR4c: Ribonucleoside-triphosphate reductase (UTP) (flavodoxin) | Flavodoxin (reduced) - obsolete + UTP -> DUTP + Flavodoxin (oxidized) - obsolete + H2O | cytosol | - | (k141_148_32 and k141_209_105) or (k141_160_94 and k141_209_105) or (k141_148_32 and k141_149_44 and k141_209_104 and k141_209_105) or (k141_149_44 and k141_160_94 and k141_209_104 and k141_209_105) | -
NNATr: Nicotinate-nucleotide adenylyltransferase | ATP + H+ + Nicotinate D-ribonucleotide <-> Deamino-NAD+ + Diphosphate | cytosol | 2.7.7.1, 2.7.7.18 | k141_160_59 | -
NTD10pp: 5'-nucleotidase (XMP) | H2O + Xanthosine 5'-phosphate -> Phosphate + Xanthosine | periplasm | 3.1.3.5 | k141_195_49 or k141_41_105 | -
NTD11pp: 5'-nucleotidase (IMP) | H2O + IMP -> Inosine + Phosphate | periplasm | 3.1.3.5, 3.1.3.99 | k141_195_49 or k141_41_105 | -
NTD12pp: 5'-nucleotidase (dIMP) (periplasm) | DIMP C10H12N4O7P + H2O -> Deoxyinosine + Phosphate | periplasm | - | k141_195_49 or k141_41_105 | -
NTD1pp: 5'-nucleotidase (dUMP) | DUMP + H2O -> Deoxyuridine + Phosphate | periplasm | 3.1.3.5, 3.1.3.89 | k141_195_49 or k141_41_105 | -
NTD2pp: 5'-nucleotidase (UMP) | H2O + UMP -> Phosphate + Uridine | periplasm | 3.1.3.5 | k141_195_49 or k141_41_105 or k141_41_11 | -
NTD3pp: 5'-nucleotidase (dCMP) | DCMP + H2O -> Deoxycytidine + Phosphate | periplasm | 3.1.3.5, 3.1.3.89 | k141_195_49 or k141_41_105 | -
NTD4: 5'-nucleotidase (CMP) | CMP + H2O -> Cytidine + Phosphate | cytosol | 3.1.3.5, 3.1.3.91 | k141_160_84 or k141_209_85 or k141_39_111 or k141_41_105 | -
CYTD: Cytidine deaminase | Cytidine + H2O + H+ -> Ammonium + Uridine | cytosol | 3.5.4.5 | k141_110_131 | -
CYTDK1: ATP:cytidine 5'-phosphotransferase | ATP + Cytidine -> ADP + CMP + H+ | cytosol | 2.7.1.213, 2.7.1.48 | k141_221_58 | -
CYTDK2: Cytidine kinase (GTP) | Cytidine + GTP -> CMP + GDP + H+ | cytosol | 2.7.1.213, 2.7.1.48 | k141_221_58 | -
NTD4pp: 5'-nucleotidase (CMP) | CMP + H2O -> Cytidine + Phosphate | periplasm | 3.1.3.5, 3.1.3.91 | k141_195_49 or k141_41_105 or k141_41_11 | -
NTD5pp: 5'-nucleotidase (dTMP) | DTMP + H2O -> Phosphate + Thymidine | periplasm | 3.1.3.35, 3.1.3.5, 3.1.3.89 | k141_195_49 or k141_41_105 | -
NTD6pp: 5'-nucleotidase (dAMP) | DAMP + H2O -> Deoxyadenosine + Phosphate | periplasm | 3.1.3.5, 3.1.3.89 | k141_195_49 or k141_41_105 | -
NTD7: 5'-nucleotidase (AMP) | AMP + H2O -> Adenosine + Phosphate | cytosol | 3.1.3.5 | k141_110_158 or k141_160_84 or k141_209_85 or k141_36_61 or k141_39_111 or k141_41_105 | -
ADA: Adenosine deaminase | Adenosine + H2O + H+ -> Inosine + Ammonium | cytosol | 3.5.4.4 | k141_101_80 or k141_43_44 | -
ADNK1: Adenosine kinase | Adenosine + ATP -> ADP + AMP + H+ | cytosol | 2.7.1.20, 2.7.1.74 | k141_107_101 or k141_36_36 or k141_41_99 | -
NTD7pp: 5'-nucleotidase (AMP) | AMP + H2O -> Adenosine + Phosphate | periplasm | 3.1.3.5 | k141_195_49 or k141_41_105 or k141_41_11 | -
NTD8pp: 5'-nucleotidase (dGMP) | DGMP + H2O -> Deoxyguanosine + Phosphate | periplasm | 3.1.3.5, 3.1.3.89 | k141_195_49 or k141_41_105 | -
NTD9pp: 5'-nucleotidase (GMP) | GMP + H2O -> Guanosine + Phosphate | periplasm | 3.1.3.5 | k141_195_49 or k141_41_105 or k141_41_11 | -
NTP3: Nucleoside-triphosphatase (GTP) | GTP + H2O -> GDP + H+ + Phosphate | cytosol | 3.6.1.15, 3.6.1.5, 3.6.5.1, 3.6.5.2, 3.6.5.3, 3.6.5.4, 3.6.5.5, 3.6.5.6 | k141_110_100 or k141_148_56 or k141_172_4 or k141_209_29 or k141_209_38 or k141_212_10 or k141_36_2 or k141_39_92 or (k141_148_103 and k141_227_1 and k141_36_2) | -
NTP3pp: Nucleoside-triphosphatase (GTP) (periplasm) | GTP + H2O -> GDP + H+ + Phosphate | periplasm | 3.6.1.15, 3.6.1.5, 3.6.5.1, 3.6.5.2, 3.6.5.3, 3.6.5.4, 3.6.5.5, 3.6.5.6 | k141_24_72 | -
NTPP2: Nucleoside triphosphate pyrophosphorylase (gtp) | GTP + H2O -> GMP + H+ + Diphosphate | cytosol | 3.6.1.-, 3.6.1.8, 3.6.1.9 | k141_229_3 or k141_32_39 or (k141_39_46 and k141_39_47) | -
NTPP6: Nucleoside triphosphate pyrophosphorylase (atp) | ATP + H2O -> AMP + H+ + Diphosphate | cytosol | 3.6.1.8, 3.6.1.9 | k141_229_3 or k141_55_67 | -
NTPTP2: Nucleoside triphosphate tripolyhydrolase | GTP + H2O -> Guanosine + Inorganic triphosphate | cytosol | - | k141_193_42 | -
PYK2: Pyruvate kinase(2) | H+ + Phosphoenolpyruvate + UDP -> Pyruvate + UTP | cytosol | 2.7.1.40 | k141_107_5 or k141_97_107 | -
PYK3: Pyruvate kinase(3) | GDP + H+ + Phosphoenolpyruvate -> GTP + Pyruvate | cytosol | 2.7.1.40 | k141_107_5 or k141_97_107 | -
RNDR1: Ribonucleoside-diphosphate reductase (ADP) | ADP + Reduced thioredoxin -> DADP + H2O + Oxidized thioredoxin | cytosol | 1.17.4.1 | k141_101_104 or k141_161_16 or (k141_101_104 and k141_110_42) or (k141_110_41 and k141_110_42) or (k141_110_42 and k141_161_16) or (k141_110_42 and k141_41_117) or (k141_39_46 and k141_39_47) or (k141_101_104 and k141_110_41 and k141_110_42) or (k141_110_41 and k141_110_42 and k141_161_16) or (k141_39_45 and k141_39_46 and k141_39_47) | -
DADK: Deoxyadenylate kinase | ATP + DAMP <-> ADP + DADP | cytosol | 2.7.4.11, 2.7.4.13, 2.7.4.3 | k141_41_99 | -
NDPK8: Nucleoside-diphosphate kinase (ATP:dADP) | ATP + DADP <-> ADP + DATP | cytosol | 2.7.4.6 | k141_101_38 or k141_41_99 | -
DATPHs: DATP amine hydrolysis (spontaneous) | DATP + H2O + H+ -> DITP(4-) + Ammonium | cytosol | - | none (spontaneous) | -
NTP11: Nucleoside-triphosphatase (dITP) | DITP(4-) + H2O -> DIDP; 2'-deoxyinosine-5'-diphosphate(3-) + H+ + Phosphate | cytosol | - | k141_148_103 or k141_212_51 | -
NTPP10: Nucleoside triphosphate pyrophosphorylase (ditp) | DITP(4-) + H2O -> DIMP C10H12N4O7P + H+ + Diphosphate | cytosol | 3.6.1.-, 3.6.1.66 | k141_148_103 or k141_229_3 | -
NTD12: 5'-nucleotidase (dIMP) | DIMP C10H12N4O7P + H2O -> Deoxyinosine + Phosphate | cytosol | - | k141_110_158 or k141_36_61 or k141_39_111 or k141_42_22 | -
NTPP5: Nucleoside triphosphate pyrophosphorylase (datp) | DATP + H2O -> DAMP + H+ + Diphosphate | cytosol | 3.6.1.19, 3.6.1.9 | k141_229_3 or k141_97_96 | -
NTD6: 5'-nucleotidase (dAMP) | DAMP + H2O -> Deoxyadenosine + Phosphate | cytosol | 3.1.3.5, 3.1.3.89 | k141_110_158 or k141_209_85 or k141_39_111 or k141_41_105 or k141_42_22 | -
DADA: Deoxyadenosine deaminase | Deoxyadenosine + H2O + H+ -> Deoxyinosine + Ammonium | cytosol | 3.5.4.4 | k141_101_80 or k141_43_44 | -
RNDR1b: Ribonucleoside-diphosphate reductase (ADP) (glutaredoxin) | ADP + Glutaredoxin (reduced) -> DADP + Glutaredoxin (oxidized) + H2O | cytosol | - | k141_43_13 or (k141_188_146 and k141_39_46 and k141_39_47) or (k141_218_17 and k141_39_46 and k141_39_47) or (k141_39_46 and k141_39_47 and k141_43_13) or (k141_39_46 and k141_39_47 and k141_55_12) | -
RNDR2: Ribonucleoside-diphosphate reductase (GDP) | GDP + Reduced thioredoxin -> DGDP + H2O + Oxidized thioredoxin | cytosol | 1.17.4.1 | k141_101_104 or k141_161_16 or (k141_101_104 and k141_110_42) or (k141_110_41 and k141_110_42) or (k141_110_42 and k141_161_16) or (k141_110_42 and k141_41_117) or (k141_39_46 and k141_39_47) or (k141_101_104 and k141_110_41 and k141_110_42) or (k141_110_41 and k141_110_42 and k141_161_16) or (k141_39_45 and k141_39_46 and k141_39_47) | -
DGK1: Deoxyguanylate kinase (dGMP:ATP) | ATP + DGMP <-> ADP + DGDP | cytosol | 2.7.4.12, 2.7.4.13, 2.7.4.8 | k141_218_54 | -
NDPK5: Nucleoside-diphosphate kinase (ATP:dGDP) | ATP + DGDP <-> ADP + DGTP | cytosol | 2.7.4.6 | k141_101_38 or k141_41_99 | -
NTPP1: Nucleoside triphosphate pyrophosphorylase (dgtp) | DGTP + H2O -> DGMP + H+ + Diphosphate | cytosol | 3.6.1.-, 3.6.1.19, 3.6.1.9 | k141_229_3 or k141_32_39 | -
NTD8: 5'-nucleotidase (dGMP) | DGMP + H2O -> Deoxyguanosine + Phosphate | cytosol | 3.1.3.5, 3.1.3.89 | k141_110_158 or k141_209_85 or k141_36_61 or k141_39_111 or k141_41_105 or k141_42_22 | -
NTPTP1: Nucleoside triphosphate tripolyhydrolase | DGTP + H2O -> Deoxyguanosine + Inorganic triphosphate | cytosol | 3.1.5.1 | k141_193_42 | -
RNDR2b: Ribonucleoside-diphosphate reductase (GDP) (glutaredoxin) | GDP + Glutaredoxin (reduced) -> DGDP + Glutaredoxin (oxidized) + H2O | cytosol | - | k141_43_13 or (k141_188_146 and k141_39_46 and k141_39_47) or (k141_218_17 and k141_39_46 and k141_39_47) or (k141_39_46 and k141_39_47 and k141_43_13) or (k141_39_46 and k141_39_47 and k141_55_12) | -
RNDR4: Ribonucleoside-diphosphate reductase (UDP) | Reduced thioredoxin + UDP -> DUDP + H2O + Oxidized thioredoxin | cytosol | 1.17.4.1 | k141_101_104 or k141_161_16 or k141_229_3 or (k141_101_104 and k141_110_42) or (k141_110_41 and k141_110_42) or (k141_110_42 and k141_161_16) or (k141_110_42 and k141_41_117) or (k141_39_46 and k141_39_47) or (k141_101_104 and k141_110_41 and k141_110_42) or (k141_110_41 and k141_110_42 and k141_161_16) or (k141_39_45 and k141_39_46 and k141_39_47) | -
RNDR4b: Ribonucleoside-diphosphate reductase (UDP) (glutaredoxin) | Glutaredoxin (reduced) + UDP -> DUDP + Glutaredoxin (oxidized) + H2O | cytosol | - | k141_43_13 or (k141_188_146 and k141_39_46 and k141_39_47) or (k141_218_17 and k141_39_46 and k141_39_47) or (k141_39_46 and k141_39_47 and k141_43_13) or (k141_39_46 and k141_39_47 and k141_55_12) | -
RNTR1: Ribonucleoside triphosphate reductase  ATP | ATP + Reduced thioredoxin -> DATP + H2O + Oxidized thioredoxin | cytosol | 1.17.4.2 | k141_161_16 or k141_209_105 | -
RNTR1c: Ribonucleoside-triphosphate reductase (ATP) (flavodoxin) | ATP + Flavodoxin (reduced) - obsolete -> DATP + Flavodoxin (oxidized) - obsolete + H2O | cytosol | - | (k141_148_32 and k141_209_105) or (k141_160_94 and k141_209_105) or (k141_148_32 and k141_149_44 and k141_209_104 and k141_209_105) or (k141_149_44 and k141_160_94 and k141_209_104 and k141_209_105) | -
RNTR2: Ribonucleoside triphosphate reductase  GTP | GTP + Reduced thioredoxin -> DGTP + H2O + Oxidized thioredoxin | cytosol | 1.17.4.2 | k141_161_16 or k141_209_105 | -
RNTR2c: Ribonucleoside-triphosphate reductase (GTP) (flavodoxin) | Flavodoxin (reduced) - obsolete + GTP -> DGTP + Flavodoxin (oxidized) - obsolete + H2O | cytosol | - | (k141_148_32 and k141_209_105) or (k141_160_94 and k141_209_105) or (k141_148_32 and k141_149_44 and k141_209_104 and k141_209_105) or (k141_149_44 and k141_160_94 and k141_209_104 and k141_209_105) | -